Biomass and maintenance functions in an organism or community that the file does not name
Subsystem of ecoli_isobutanol (extrevaro/StrainDesignPipeline), a genome-scale metabolic model of an organism or community that the file does not name. It holds 4 reactions and 2 genes.
The model file names no subsystems; reactions are grouped by the subsystem or pathway that their identifiers have in BiGG, VMH, KEGG or MetaCyc, so a group may be only a fragment of its pathway.

reaction | equation | compartment | EC | gene rule | PMID
ATPM: ATP NGAM requirement | H2O + ATP → ADP + Phosphate + H+ | cytosol | 3.6.1.15, 3.6.1.3, 3.6.1.5 | - | -
BIOMASS_Ec_iML1515_core_75p37M: E. coli biomass objective function (iML1515) - core - with 75.37 GAM estimate | 0.000223 10_Formyltetrahydrofolate [cytosol] + 0.000223 Pyridoxal 5' phosphate [cytosol] + 0.253687 L_Threonine [cytosol] + 0.000223 Thiamine_diphosphate [cytosol] + 0.000323 nickel [cytosol] + 0.000691 Mn2+ [cytosol] + 0.000223 Siroheme [cytosol] + 0.215792 L_Serine [cytosol] + 0.133508 CTP [cytosol] + 0.295792 L_Arginine [cytosol] + 0.241055 L_Aspartate [cytosol] + 0.001831 NAD+ [cytosol] + 0.008675 magnesium [cytosol] + 0.153686 L_Methionine [cytosol] + 0.013013 Ammonium [cytosol] + 0.000341 Zinc [cytosol] + 0.137896 L_Tyrosine [cytosol] + 0.09158 L_Cysteine [cytosol] + 0.000223 S Adenosyl L methionine [cytosol] + 0.056843 L_Tryptophan [cytosol] + 0.343161 L_Lysine [cytosol] + 75.5522 ATP [cytosol] + 0.000223 5 6 7 8 Tetrahydrofolate [cytosol] + 0.026166 dTTP [cytosol] + 0.063814 phosphatidylethanolamine dihexadecanoyl n C16 0 [periplasm] + 0.027017 dCTP [cytosol] + 2.5e-05 Co2+ [cytosol] + 0.144104 UTP [cytosol] + 0.195193 potassium [cytosol] + 0.006715 Fe2+ [cytosol] + 0.026166 dATP [cytosol] + 0.000447 NADP+ [cytosol] + 0.26316 L_Glutamate [cytosol] + 0.290529 L_Isoleucine [cytosol] + 0.26316 L_Glutamine [cytosol] + 0.007808 Fe3+ [cytosol] + 0.513689 L_Alanine [cytosol] + 0.185265 L_Phenylalanine [cytosol] + 0.000223 5 10 Methylenetetrahydrofolate [cytosol] + 0.000709 Cu2+ [cytosol] + 5.5e-05 Undecaprenyl_diphosphate [cytosol] + 0.019456 KDO 2 lipid IV A [extracellular space] + 70.0288 H2O [cytosol] + 0.005205 Calcium [cytosol] + 0.612638 Glycine [cytosol] + 0.005205 Chloride [cytosol] + 0.013894 two disacharide linked murein units pentapeptide crosslinked tetrapeptide A2pm >D ala middle of chain [periplasm] + 0.075214 phosphatidylethanolamine dihexadec 9enoyl n C16 1 [periplasm] + 0.094738 L_Histidine [cytosol] + 2.6e-05 [2Fe-2S] iron-sulfur cluster [cytosol] + 0.000223 Riboflavin [cytosol] + 0.004338 Sulfate [cytosol] + 0.215096 GTP [cytosol] + 2e-06 Biotin [cytosol] + 0.000223 Protoheme [cytosol] + 0.000223 2 Octaprenyl 6 hydroxyphenol [cytosol] + 0.423162 L_Valine [cytosol] + 0.221055 L_Proline [cytosol] + 7e-06 Molybdate [cytosol] + 0.00026 [4Fe-4S] iron-sulfur cluster [cytosol] + 0.000576 Coenzyme_A [cytosol] + 0.241055 L_Asparagine [cytosol] + 0.450531 L_Leucine [cytosol] + 0.027017 dGTP [cytosol] + 0.000223 FAD [cytosol] + 9.8e-05 Succinyl_CoA [cytosol] → 75.3772 H+ [cytosol] + 75.3772 ADP [cytosol] + 75.3732 Phosphate [cytosol] + 0.773903 Diphosphate [cytosol] | several | - | - | -
BIOMASS_Ec_iML1515_WT_75p37M: E. coli biomass objective function (iML1515) - WT - with 75.37 GAM estimate | 0.000223 10_Formyltetrahydrofolate [cytosol] + 0.000223 Pyridoxal 5' phosphate [cytosol] + 0.000605 two disacharide linked murein units tripeptide crosslinked tetrapeptide A2pm >D ala middle of chain [periplasm] + 0.246506 L_Threonine [cytosol] + 0.00229 cardiolipin tetrahexadec 9 enoyl n C16 1 [periplasm] + 0.000223 Adenosylcobalamin [cytosol] + 0.000223 Reduced_glutathione [cytosol] + 0.000223 Thiamine_diphosphate [cytosol] + 0.000307 nickel [cytosol] + 0.000658 Mn2+ [cytosol] + 7e-06 Molybdopterin guanine dinucleotide [cytosol] + 0.000223 Siroheme [cytosol] + 0.209684 L_Serine [cytosol] + 0.129799 CTP [cytosol] + 0.000279 Acetyl_CoA [cytosol] + 0.28742 L_Arginine [cytosol] + 0.234232 L_Aspartate [cytosol] + 0.001345 two linked disacharide tripeptide murein units uncrosslinked middle of chain [periplasm] + 0.000223 5_Methyltetrahydrofolate [cytosol] + 0.001787 NAD+ [cytosol] + 0.008253 magnesium [cytosol] + 0.149336 L_Methionine [cytosol] + 0.012379 Ammonium [cytosol] + 0.000223 chorismate [cytosol] + 0.000324 Zinc [cytosol] + 0.000223 Ubiquinol_8 [cytosol] + 0.133993 L_Tyrosine [cytosol] + 0.088988 L_Cysteine [cytosol] + 0.000223 S Adenosyl L methionine [cytosol] + 0.055234 L_Tryptophan [cytosol] + 0.333448 L_Lysine [cytosol] + 75.5522 ATP [cytosol] + 0.000223 5 6 7 8 Tetrahydrofolate [cytosol] + 0.024805 dTTP [cytosol] + 0.044164 phosphatidylethanolamine dihexadecanoyl n C16 0 [periplasm] + 0.010599 Phosphatidylglycerol dihexadecanoyl n C16 0 [periplasm] + 0.154187 Glycogen [cytosol] + 0.025612 dCTP [cytosol] + 0.002944 cardiolipin tetrahexadecanoyl n C16 0 [periplasm] + 0.00118 cardiolipin tetraoctadec 11 enoyl n C18 1 [periplasm] + 0.008151 Core oligosaccharide lipid A [extracellular space] + 0.017704 phosphatidylethanolamine dioctadec 11 enoyl n C18 1 [periplasm] + 2.4e-05 Co2+ [cytosol] + 0.140101 UTP [cytosol] + 0.18569 potassium [cytosol] + 0.006388 Fe2+ [cytosol] + 0.024805 dATP [cytosol] + 0.000112 NADP+ [cytosol] + 0.255712 L_Glutamate [cytosol] + 0.006744 Spermidine [cytosol] + 0.282306 L_Isoleucine [cytosol] + 0.000223 Heme_O [cytosol] + 0.005381 two linked disacharide tetrapeptide murein units uncrosslinked middle of chain [periplasm] + 0.255712 L_Glutamine [cytosol] + 0.004249 Phosphatidylglycerol dioctadec 11 enoyl n C18 1 [periplasm] + 0.007428 Fe3+ [cytosol] + 7e-06 Molybdopterin cytosine dinucleotide [cytosol] + 0.499149 L_Alanine [cytosol] + 0.180021 L_Phenylalanine [cytosol] + 0.000223 5 10 Methylenetetrahydrofolate [cytosol] + 0.000223 2 Demethylmenaquinol 8 [cytosol] + 0.000674 Cu2+ [cytosol] + 3e-06 Lipoate (protein bound) [cytosol] + 5.5e-05 Undecaprenyl_diphosphate [cytosol] + 70.0288 H2O [cytosol] + 0.004952 Calcium [cytosol] + 0.595297 Glycine [cytosol] + 3.1e-05 Malonyl_CoA [cytosol] + 0.005448 two disacharide linked murein units tetrapeptide corsslinked tetrapeptide A2pm >D ala middle of chain [periplasm] + 0.000223 Menaquinol_8 [cytosol] + 0.004952 Chloride [cytosol] + 0.03435 phosphatidylethanolamine dihexadec 9enoyl n C16 1 [periplasm] + 0.092056 L_Histidine [cytosol] + 2.5e-05 [2Fe-2S] iron-sulfur cluster [cytosol] + 0.000223 Riboflavin [cytosol] + 0.008244 Phosphatidylglycerol dihexadec 9 enoyl n C16 1 [periplasm] + 0.004126 Sulfate [cytosol] + 0.03327 Putrescine [cytosol] + 0.209121 GTP [cytosol] + 2e-06 Biotin [cytosol] + 0.000223 Protoheme [cytosol] + 0.000335 Nicotinamide adenine dinucleotide phosphate reduced [cytosol] + 0.411184 L_Valine [cytosol] + 0.214798 L_Proline [cytosol] + 7e-06 Molybdate [cytosol] + 0.000248 [4Fe-4S] iron-sulfur cluster [cytosol] + 4.5e-05 Nicotinamide adenine dinucleotide reduced [cytosol] + 0.000168 Coenzyme_A [cytosol] + 0.234232 L_Asparagine [cytosol] + 0.437778 L_Leucine [cytosol] + 0.000223 Enterochelin [cytosol] + 0.000673 three disacharide linked murein units tetrapeptide crosslinked tetrapeptide A2pm >D ala tetrapeptide corsslinked tetrapeptide A2pm >D ala middle of chain [periplasm] + 0.025612 dGTP [cytosol] + 0.000223 FAD [cytosol] + 9.8e-05 Succinyl_CoA [cytosol] → 75.3772 H+ [cytosol] + 75.3772 ADP [cytosol] + 75.3732 Phosphate [cytosol] + 0.749831 Diphosphate [cytosol] | several | - | - | -
NTP1: nucleoside triphosphatase ATP | H2O + ATP → ADP + Phosphate + H+ | cytosol | 3.6.1.15, 3.6.1.3, 3.6.1.5 | ECW_m0704 or ECW_m4523 | -

Genes: ECW_m0704, ECW_m4523